YL2 (AGStecher/OMM12-Resource): ceramide and sphingolipid recycling and degradation (yeast)
Organism: Bifidobacterium animalis
57 reactions and 5 genes.

reaction | equation | compartment | EC | gene rule | PMID
rxn00196_c0: 2,5-dioxopentanoate:NADP+ 5-oxidoreductase | H2O + NADP + 2,5-Dioxopentanoate <=> 2 H+ + 2-Oxoglutarate + NADPH | cytosol | 1.2.1.3, 1.1.1.70 | QQQ90558_1 | -
rxn00506_c0: Acetaldehyde:NAD+ oxidoreductase | H2O + NAD + Acetaldehyde => 2 H+ + NADH + Acetate | cytosol | 1.2.1.3, 1.1.1.70 | QQQ90558_1 | -
rxn00653_c0: 3-aminopropanal:NAD+ oxidoreductase | 2 H+ + NADH + beta-Alanine <=> H2O + NAD + 3-Aminopropanal | cytosol | 1.2.1.3, 1.1.1.70 | QQQ90558_1 | -
rxn00873_c0: Butanoate:CoA ligase (AMP-forming) | ATP + CoA + Butyrate => H+ + AMP + PPi + Butyryl-CoA | cytosol | 6.2.1.2, 6.2.1.3 | QQQ90106_1 or QQQ90218_1 or QQQ90768_1 or QQQ90980_1 | -
rxn00947_c0: Palmitate:CoA ligase (AMP-forming) | ATP + CoA + Palmitate => H+ + AMP + PPi + Palmitoyl-CoA | cytosol | 6.2.1.2, 6.2.1.3 | QQQ90106_1 or QQQ90218_1 or QQQ90768_1 or QQQ90980_1 | -
rxn01286_c0: D-Glyceraldehyde:NAD+ oxidoreductase | H2O + NAD + D-Glyceraldehyde => 2 H+ + NADH + Glycerate | cytosol | 1.2.1.3, 1.1.1.70 | QQQ90558_1 | -
rxn01459_c0: 4-Aminobutyraldehyde:NAD+ oxidoreductase | H2O + NADP + 4-Aminobutanal => 2 H+ + NADPH + GABA | cytosol | 1.2.1.3, 1.1.1.70 | QQQ90558_1 | -
rxn01851_c0: 4-aminobutanal:NAD+ 1-oxidoreductase | H2O + NAD + 4-Aminobutanal => 2 H+ + NADH + GABA | cytosol | 1.2.1.3, 1.1.1.70 | QQQ90558_1 | -
rxn01937_c0: Indole-3-acetaldehyde:NAD+ oxidoreductase | H2O + NAD + Indoleacetaldehyde <=> 2 H+ + NADH + Indoleacetate | cytosol | 1.2.1.3, 1.1.1.70 | QQQ90558_1 | -
rxn02106_c0: 2-Propyn-1-al:NAD+ oxidoreductase | H2O + NAD + 2-Propyn-1-al <=> 2 H+ + NADH + Propynoate | cytosol | 1.2.1.3, 1.1.1.70 | QQQ90558_1 | -
rxn02122_c0: D-Glucuronolactone:NAD+ oxidoreductase | 2 H2O + NAD + Glucurone => 3 H+ + NADH + D-Glucarate | cytosol | 1.2.1.3, 1.1.1.70 | QQQ90558_1 | -
rxn02350_c0: 4-Trimethylammoniobutanal:NAD+ 1-oxidoreductase | H2O + NAD + 4-Trimethylammoniobutanal <=> 2 H+ + NADH + gamma-butyrobetaine | cytosol | 1.2.1.3, 1.1.1.70 | QQQ90558_1 | -
rxn02364_c0: 3,4-Dihydroxyphenylacetaldehyde:NAD+ oxidoreductase | H2O + NAD + Protocatechuatealdehyde <=> 2 H+ + NADH + Homoprotocatechuate | cytosol | 1.2.1.3, 1.1.1.70 | QQQ90558_1 | -
rxn02729_c0: (S)-Methylmalonate semialdehyde:NAD+ oxidoreductase | H2O + NAD + 3-Oxo-2-methylpropanoate <=> 2 H+ + NADH + Methylmalonate | cytosol | 1.2.1.3, 1.1.1.70 | QQQ90558_1 | -
rxn02853_c0: Imidazole acetaldehyde:NAD+ oxidoreductase | H2O + NAD + Imidazole acetaldehyde <=> 2 H+ + NADH + 4-Imidazoleacetate | cytosol | 1.2.1.3, 1.1.1.70 | QQQ90558_1 | -
rxn03106_c0: 3alpha,7alpha-Dihydroxy-5beta-cholestan-26-al:NAD+ oxidoreductase | H2O + NAD + 3alpha,7alpha-Dihydroxy-5beta-cholestan-26-al <=> 2 H+ + NADH + 3alpha,7alpha-Dihydroxy-5beta-cholestanate | cytosol | 1.2.1.3, 1.1.1.70 | QQQ90558_1 | -
rxn03335_c0: 3,4-Dihydroxymandelaldehyde:NAD+ oxidoreductase | H2O + NAD + 3,4-Dihydroxymandelaldehyde <=> 2 H+ + NADH + Dihydroxymandelic acid | cytosol | 1.2.1.3, 1.1.1.70 | QQQ90558_1 | -
rxn03343_c0: 3-Methoxy-4-hydroxyphenylglycolaldehyde:NAD+ oxidoreductase | H2O + NAD + 3-Methoxy-4-hydroxyphenylglycolaldehyde <=> 2 H+ + NADH + Vanillylmandelic acid | cytosol | 1.2.1.3, 1.1.1.70 | QQQ90558_1 | -
rxn03354_c0: 5-Hydroxyindoleacetaldehyde:NAD+ oxidoreductase | H2O + NAD + 5-Hydroxyindoleacetaldehyde <=> 2 H+ + NADH + 5-Hydroxyindoleacetate | cytosol | 1.2.1.3, 1.1.1.70 | QQQ90558_1 | -
rxn03423_c0: N4-Acetylaminobutanal:NAD+ oxidoreductase | H2O + NAD + N4-Acetylaminobutanal <=> 2 H+ + NADH + 4-Acetamidobutanoate | cytosol | 1.2.1.3, 1.1.1.70 | QQQ90558_1 | -
rxn03598_c0: Chloroacetaldehyde:NAD+ oxidoreductase | H2O + NAD + 2-Chloroethanal <=> 2 H+ + NADH + Chloroacetic acid | cytosol | 1.2.1.3, 1.1.1.70 | QQQ90558_1 | -
rxn04234_c0: Aldehyde:NAD+ oxidoreductase | H2O + NAD + Perillaldehyde <=> 2 H+ + NADH + Perillic acid | cytosol | 1.2.1.3, 1.1.1.70 | QQQ90558_1 | -
rxn05247_c0: FACOAL140(ISO) | ATP + CoA + fa1 => AMP + PPi + fa1coa | cytosol | 6.2.1.2, 6.2.1.3 | QQQ90106_1 or QQQ90218_1 or QQQ90768_1 or QQQ90980_1 | -
rxn05248_c0: FACOAL150(anteiso) | ATP + CoA + fa4 => AMP + PPi + fa4coa | cytosol | 6.2.1.2, 6.2.1.3 | QQQ90106_1 or QQQ90218_1 or QQQ90768_1 or QQQ90980_1 | -
rxn05249_c0: FACOAL150(ISO) | ATP + CoA + fa3 => AMP + PPi + fa3coa | cytosol | 6.2.1.2, 6.2.1.3 | QQQ90106_1 or QQQ90218_1 or QQQ90768_1 or QQQ90980_1 | -
rxn05250_c0: FACOAL160(ISO) | ATP + CoA + fa6 => AMP + PPi + fa6coa | cytosol | 6.2.1.2, 6.2.1.3 | QQQ90106_1 or QQQ90218_1 or QQQ90768_1 or QQQ90980_1 | -
rxn05251_c0: FACOAL170(anteiso) | ATP + CoA + fa12 => AMP + PPi + fa12coa | cytosol | 6.2.1.2, 6.2.1.3 | QQQ90106_1 or QQQ90218_1 or QQQ90768_1 or QQQ90980_1 | -
rxn05252_c0: FACOAL170(ISO) | ATP + CoA + fa11 => AMP + PPi + fa11coa | cytosol | 6.2.1.2, 6.2.1.3 | QQQ90106_1 or QQQ90218_1 or QQQ90768_1 or QQQ90980_1 | -
rxn05736_c0: acyl-coenzyme A ligase | ATP + CoA + Myristic acid => H+ + AMP + PPi + Myristoyl-CoA | cytosol | 6.2.1.2, 6.2.1.3 | QQQ90106_1 or QQQ90218_1 or QQQ90768_1 or QQQ90980_1 | -
rxn08448_c0: fatty-acid-CoA ligase (decanoate transport via vectoral Co-A coupling) | ATP [cytosol] + CoA [cytosol] + H+ [extracellular space] + Decanoate [extracellular space] => 2 H+ [cytosol] + AMP [cytosol] + PPi [cytosol] + Decanoyl-CoA [cytosol] | several | 6.2.1.2, 6.2.1.3 | QQQ90106_1 or QQQ90218_1 or QQQ90768_1 or QQQ90980_1 | -
rxn08449_c0: fatty-acid-CoA ligase (dodecanoate transport via vectoral Co-A coupling) | ATP [cytosol] + CoA [cytosol] + H+ [extracellular space] + ddca [extracellular space] => 2 H+ [cytosol] + AMP [cytosol] + PPi [cytosol] + Lauroyl-CoA [cytosol] | several | 6.2.1.2, 6.2.1.3 | QQQ90106_1 or QQQ90218_1 or QQQ90768_1 or QQQ90980_1 | -
rxn08450_c0: fatty-acid-CoA ligase (tetradecanoate transport via vectoral Co-A coupling) | ATP [cytosol] + CoA [cytosol] + H+ [extracellular space] + Myristic acid [extracellular space] => 2 H+ [cytosol] + AMP [cytosol] + PPi [cytosol] + Myristoyl-CoA [cytosol] | several | 6.2.1.2, 6.2.1.3 | QQQ90106_1 or QQQ90218_1 or QQQ90768_1 or QQQ90980_1 | -
rxn08451_c0: fatty-acid-CoA ligase (tetradecenoate transport via vectoral Co-A coupling) | ATP [cytosol] + CoA [cytosol] + H+ [extracellular space] + tetradecenoate [extracellular space] => H+ [cytosol] + AMP [cytosol] + PPi [cytosol] + Tetradecenoyl-CoA [cytosol] | several | 6.2.1.2, 6.2.1.3 | QQQ90106_1 or QQQ90218_1 or QQQ90768_1 or QQQ90980_1 | -
rxn08452_c0: fatty-acid-CoA ligase (hexadecanoate transport via vectoral Co-A coupling) | ATP [cytosol] + CoA [cytosol] + H+ [extracellular space] + Palmitate [extracellular space] => 2 H+ [cytosol] + AMP [cytosol] + PPi [cytosol] + Palmitoyl-CoA [cytosol] | several | 6.2.1.2, 6.2.1.3 | QQQ90106_1 or QQQ90218_1 or QQQ90768_1 or QQQ90980_1 | -
rxn08453_c0: fatty-acid-CoA ligase (hexadecenoate transport via vectoral Co-A coupling) | ATP [cytosol] + CoA [cytosol] + H+ [extracellular space] + hexadecenoate [extracellular space] => H+ [cytosol] + AMP [cytosol] + PPi [cytosol] + Hexadecenoyl-CoA [cytosol] | several | 6.2.1.2, 6.2.1.3 | QQQ90106_1 or QQQ90218_1 or QQQ90768_1 or QQQ90980_1 | -
rxn08454_c0: fatty-acid-CoA ligase (octadecanoate transport via vectoral Co-A coupling) | ATP [cytosol] + CoA [cytosol] + H+ [extracellular space] + ocdca [extracellular space] => 2 H+ [cytosol] + AMP [cytosol] + PPi [cytosol] + strcoa [cytosol] | several | 6.2.1.2, 6.2.1.3 | QQQ90106_1 or QQQ90218_1 or QQQ90768_1 or QQQ90980_1 | -
rxn08455_c0: fatty-acid-CoA ligase (octadecenoate transport via vectoral Co-A coupling) | ATP [cytosol] + CoA [cytosol] + H+ [extracellular space] + octadecenoate [extracellular space] => H+ [cytosol] + AMP [cytosol] + PPi [cytosol] + Octadecenoyl-CoA [cytosol] | several | 6.2.1.2, 6.2.1.3 | QQQ90106_1 or QQQ90218_1 or QQQ90768_1 or QQQ90980_1 | -
rxn08456_c0: fatty-acid-CoA ligase (hexanoate transport via vectoral Co-A coupling) | ATP [cytosol] + CoA [cytosol] + H+ [extracellular space] + Hexanoate [extracellular space] => 2 H+ [cytosol] + AMP [cytosol] + PPi [cytosol] + Hexanoyl-CoA [cytosol] | several | 6.2.1.2, 6.2.1.3 | QQQ90106_1 or QQQ90218_1 or QQQ90768_1 or QQQ90980_1 | -
rxn08457_c0: fatty-acid-CoA ligase (octanoate transport via vectoral Co-A coupling) | ATP [cytosol] + CoA [cytosol] + H+ [extracellular space] + octanoate [extracellular space] => 2 H+ [cytosol] + AMP [cytosol] + PPi [cytosol] + Octanoyl-CoA [cytosol] | several | 6.2.1.2, 6.2.1.3 | QQQ90106_1 or QQQ90218_1 or QQQ90768_1 or QQQ90980_1 | -
rxn09447_c0: fatty-acid--CoA ligase (octadecynoate) | ATP + CoA + octadecynoate => AMP + PPi + Octadecynoyl-CoA | cytosol | 6.2.1.2, 6.2.1.3 | QQQ90106_1 or QQQ90218_1 or QQQ90768_1 or QQQ90980_1 | -
rxn09449_c0: acyl-coenzyme A ligase | ATP + CoA + ocdca => H+ + AMP + PPi + strcoa | cytosol | 6.2.1.2, 6.2.1.3 | QQQ90106_1 or QQQ90218_1 or QQQ90768_1 or QQQ90980_1 | -
rxn09452_c0: acyl-coenzyme A ligase | ATP + CoA + ddca => H+ + AMP + PPi + Lauroyl-CoA | cytosol | 6.2.1.2, 6.2.1.3 | QQQ90106_1 or QQQ90218_1 or QQQ90768_1 or QQQ90980_1 | -
rxn09453_c0: fatty-acid--CoA ligase (decanoate), peroxisomal | ATP + CoA + Decanoate => H+ + AMP + PPi + Decanoyl-CoA | cytosol | 6.2.1.2, 6.2.1.3 | QQQ90106_1 or QQQ90218_1 or QQQ90768_1 or QQQ90980_1 | -
rxn09975_c0: 1-octanal dehydrogenase (NAD+) | H2O + NAD + octanal <=> 2 H+ + NADH + octanoate | cytosol | 1.2.1.3, 1.1.1.70 | QQQ90558_1 | -
rxn09444_c0: octanoyl-CoA ligase | ATP + CoA + octanoate => H+ + AMP + PPi + Octanoyl-CoA | cytosol | 6.2.1.2, 6.2.1.3 | QQQ90106_1 or QQQ90218_1 or QQQ90768_1 or QQQ90980_1 | -
rxn19124_c0: fatty aldehyde dehydrogenase | H2O + NAD + 1-Octanal <=> 2 H+ + NADH + octanoate | cytosol | 1.2.1.3, 1.1.1.70 | QQQ90558_1 | -
rxn10019_c0: fatty-acid--CoA ligase (Iso-C16:1) | ATP + CoA + Fatty acid (Iso-C16:1) <=> H+ + AMP + PPi + Iso-C16:1 CoA | cytosol | 6.2.1.2, 6.2.1.3 | QQQ90106_1 or QQQ90218_1 or QQQ90768_1 or QQQ90980_1 | -
rxn10020_c0: fatty-acid--CoA ligase (anteiso-C17:1) | ATP + CoA + Fatty acid (Anteiso-C17:1) <=> H+ + AMP + PPi + Anteiso-C17:1 CoA | cytosol | 6.2.1.2, 6.2.1.3 | QQQ90106_1 or QQQ90218_1 or QQQ90768_1 or QQQ90980_1 | -
rxn10021_c0: fatty-acid--CoA ligase (Iso-C17:1) | ATP + CoA + Fatty acid (Iso-C17:1) <=> H+ + AMP + PPi + Iso-C17:1 CoA | cytosol | 6.2.1.2, 6.2.1.3 | QQQ90106_1 or QQQ90218_1 or QQQ90768_1 or QQQ90980_1 | -
rxn10404_c0: fatty-acid--CoA ligase (Iso-C14:0) | ATP + CoA + fa1 => AMP + PPi + Iso-C14:0 CoA | cytosol | 6.2.1.2, 6.2.1.3 | QQQ90106_1 or QQQ90218_1 or QQQ90768_1 or QQQ90980_1 | -
rxn10405_c0: fatty-acid--CoA ligase (anteiso-C15:0) | ATP + CoA + fa4 => AMP + PPi + Anteiso-C15:0 CoA | cytosol | 6.2.1.2, 6.2.1.3 | QQQ90106_1 or QQQ90218_1 or QQQ90768_1 or QQQ90980_1 | -
rxn10406_c0: fatty-acid--CoA ligase (Iso-C15:0) | ATP + CoA + fa3 => AMP + PPi + Iso-C15:0 CoA | cytosol | 6.2.1.2, 6.2.1.3 | QQQ90106_1 or QQQ90218_1 or QQQ90768_1 or QQQ90980_1 | -
rxn10407_c0: fatty-acid--CoA ligase (Iso-C16:0) | ATP + CoA + fa6 => AMP + PPi + Iso-C16:0 CoA | cytosol | 6.2.1.2, 6.2.1.3 | QQQ90106_1 or QQQ90218_1 or QQQ90768_1 or QQQ90980_1 | -
rxn10409_c0: fatty-acid--CoA ligase (Iso-C17:0) | ATP + CoA + fa11 => AMP + PPi + Iso-C17:0 CoA | cytosol | 6.2.1.2, 6.2.1.3 | QQQ90106_1 or QQQ90218_1 or QQQ90768_1 or QQQ90980_1 | -
rxn12282_c0: acyl coa transferase (c18:1(c9)) | ATP + CoA + Oleate => H+ + AMP + PPi + cis-octadec-9-enoyl-coa | cytosol | 6.2.1.2, 6.2.1.3 | QQQ90106_1 or QQQ90218_1 or QQQ90768_1 or QQQ90980_1 | -
rxn33160_c0: 3-Butyn-1-al:NAD+ oxidoreductase | H2O + NAD + 3-Butyn-1-al <=> 2 H+ + NADH + 3-Butynoate | cytosol | 1.2.1.3, 1.1.1.70 | QQQ90558_1 | -
rxn38862_c0: ALDEHYDE DEHYDROGENASE | H2O + NAD + 2-Oxopropanal => Pyruvate + 2 H+ + NADH | cytosol | 1.2.1.3, 1.1.1.70 | QQQ90558_1 | -

Genes: QQQ90558_1, QQQ90106_1, QQQ90218_1, QQQ90768_1, QQQ90980_1